Sulfur metabolism in Porphyromonas catoniae F0037
Subsystem of 1127696.149 (emmamglass/ProbioticsAndWomensHealth), a genome-scale metabolic model of Porphyromonas catoniae F0037. It holds 4 reactions and 3 genes.
The model file names no subsystems; reactions are grouped by the subsystem or pathway that their identifiers have in BiGG, VMH, KEGG or MetaCyc, so a group may be only a fragment of its pathway.
Identifiers like pam:PANA_1376 are KEGG genes, often of other species, which seem to stand in for this genome's matching genes.

reaction | equation | compartment | EC | gene rule | PMID
alkanesulfonate, reduced-FMN:oxygen oxidoreductase | Alkanesulfonate + O2 + FMNH2 <-> H2O + FMN + Sulfite + RCHO | cytosol | 1.14.14.5 | pam:PANA_1376 | -
Phosphoadenylyl-Sulfate Reductase (Thioredoxin) | 3-phosphoadenylylsulfate + trdrd <-> Adenosine 3-5-bisphosphate + H+ + Sulfite + trdox | cytosol | 1.8.4.8 | lre:Lreu_0829 | -
3'-Phospho-5'-Adenylyl Sulfate 3'-Phosphohydrolase | H2O + 3-phosphoadenylylsulfate -> Phosphate + APS | cytosol | 3.1.3.7 | pgn:PGN_1187 | -
L-Homocysteine Hydrogen-Sulfide-Lyase (Deaminating; 2-Oxobutanoate-Forming) | H2O + Homocysteine -> NH3 + H+ + 2-Oxobutyrate + H2S | cytosol | 4.4.1.2 | - | -

Genes: pam:PANA_1376, lre:Lreu_0829, pgn:PGN_1187